# Arginine and proline metabolism - Pasteurella multocida subsp. multocida HN06
KEGG pathway pmv00330
Organism: Pasteurella multocida subsp. multocida HN06 (Prokaryotes > Bacteria > other Gammaproteobacteria > Pasteurella)
Genes are placed on KEGG's reference pathway by orthology. The organism may not use every step.
Class: Metabolism > Amino acid metabolism

Proline biosynthesis, glutamate => proline (module M00015, complete in this genome):
Step 1: L-Glutamate => L-Glutamyl 5-phosphate. ATP + L-Glutamate <=> ADP + L-Glutamyl 5-phosphate (R00239, EC 2.7.2.11). Catalysed by glutamate 5-kinase: proB (PMCN06_1475).
Step 2: L-Glutamyl 5-phosphate => L-Glutamate 5-semialdehyde. L-Glutamate 5-semialdehyde + Orthophosphate + NADP+ <=> L-Glutamyl 5-phosphate + NADPH + H+ (R03313, EC 1.2.1.41). Catalysed by glutamate-5-semialdehyde dehydrogenase: proA (PMCN06_0297).
Step 3: L-Glutamate 5-semialdehyde <=> (S)-1-Pyrroline-5-carboxylate. L-Glutamate 5-semialdehyde <=> (S)-1-Pyrroline-5-carboxylate + H2O (R03314). Non-enzymatic.
Step 4: (S)-1-Pyrroline-5-carboxylate <=> L-Proline. L-Proline + NADP+ <=> (S)-1-Pyrroline-5-carboxylate + NADPH + H+ (R01251, EC 1.5.1.2). Catalysed by pyrroline-5-carboxylate reductase: proC (PMCN06_1209).

Proline degradation, proline => glutamate (module M00970, complete in this genome):
Step 1: L-Proline => (S)-1-Pyrroline-5-carboxylate. L-Proline + Quinone <=> (S)-1-Pyrroline-5-carboxylate + Hydroquinone (R01253, EC 1.5.5.2). Catalysed by RHH-type transcriptional regulator, proline utilization regulon repressor / proline dehydrogenase / delta 1-pyrroline-5-carboxylate dehydrogenase: putA (PMCN06_0619).
Step 2: (S)-1-Pyrroline-5-carboxylate <=> L-Glutamate 5-semialdehyde. L-Glutamate 5-semialdehyde <=> (S)-1-Pyrroline-5-carboxylate + H2O (R03314). Non-enzymatic.
Step 3: L-Glutamate 5-semialdehyde => L-Glutamate. L-Glutamate 5-semialdehyde + NADP+ + H2O <=> L-Glutamate + NADPH + H+ (R13148, EC 1.2.1.88). Catalysed by RHH-type transcriptional regulator, proline utilization regulon repressor / proline dehydrogenase / delta 1-pyrroline-5-carboxylate dehydrogenase: putA.

Polyamine biosynthesis, arginine => agmatine => putrescine => spermidine (module M00133, partly present):
Step 1: L-Arginine => Agmatine. L-Arginine <=> Agmatine + CO2 (R00566, EC 4.1.1.19). Catalysed by arginine decarboxylase: speA (PMCN06_1639).
Step 2: Agmatine => Putrescine. Agmatine + H2O <=> Putrescine + Urea (R01157, EC 3.5.3.11). Catalysed by agmatinase: speB (PMCN06_1638).
Step 3: New starting compound: S-Adenosyl-L-methionine => S-Adenosylmethioninamine. Reaction R00178. No gene is listed for this step.
Step 4: S-Adenosylmethioninamine + Putrescine => Spermidine. Reaction R01920. No gene is listed for this step.

Further reactions:
gamma-L-Glutamylputrescine => gamma-Glutamyl-gamma-aminobutyraldehyde. gamma-L-Glutamylputrescine + H2O + Oxygen <=> gamma-Glutamyl-gamma-aminobutyraldehyde + Ammonia + Hydrogen peroxide (R07415, EC 1.4.3.-). Catalysed by gamma-glutamylputrescine oxidase: ordL (PMCN06_1640).
(S)-1-Pyrroline-5-carboxylate <=> L-Proline. L-Proline + NAD+ <=> (S)-1-Pyrroline-5-carboxylate + NADH + H+ (R01248, EC 1.5.1.2). Catalysed by pyrroline-5-carboxylate reductase: proC.
L-Ornithine => Putrescine. L-Ornithine <=> Putrescine + CO2 (R00670, EC 4.1.1.17). Catalysed by ornithine decarboxylase: speC (PMCN06_0875).
Carboxyspermidine => Spermidine. Carboxyspermidine <=> Spermidine + CO2 (R09081, EC 4.1.1.96). Catalysed by carboxynorspermidine decarboxylase: nspC (PMCN06_0390).
Creatinine => N-Methylhydantoin. Creatinine + H2O <=> N-Methylhydantoin + Ammonia (R02922, EC 3.5.4.21). Catalysed by cytosine/creatinine deaminase: codA (PMCN06_0595).
L-Glutamate 5-semialdehyde => L-Glutamate. L-Glutamate 5-semialdehyde + NAD+ + H2O <=> L-Glutamate + NADH + H+ (R00245, EC 1.2.1.88). Catalysed by RHH-type transcriptional regulator, proline utilization regulon repressor / proline dehydrogenase / delta 1-pyrroline-5-carboxylate dehydrogenase: putA.
(S)-1-Pyrroline-5-carboxylate => L-Glutamate. (S)-1-Pyrroline-5-carboxylate + NAD+ + 2 H2O <=> L-Glutamate + NADH + H+ (R00707, EC 1.2.1.88). Catalysed by RHH-type transcriptional regulator, proline utilization regulon repressor / proline dehydrogenase / delta 1-pyrroline-5-carboxylate dehydrogenase: putA.
L-1-Pyrroline-3-hydroxy-5-carboxylate => Hydroxyproline. Hydroxyproline + NAD+ <=> L-1-Pyrroline-3-hydroxy-5-carboxylate + NADH + H+ (R03291, EC 1.5.1.2). Catalysed by pyrroline-5-carboxylate reductase: proC.
L-1-Pyrroline-3-hydroxy-5-carboxylate => Hydroxyproline. Hydroxyproline + NADP+ <=> L-1-Pyrroline-3-hydroxy-5-carboxylate + NADPH + H+ (R03293, EC 1.5.1.2). Catalysed by pyrroline-5-carboxylate reductase: proC.
L-4-Hydroxyglutamate semialdehyde => L-erythro-4-Hydroxyglutamate. L-erythro-4-Hydroxyglutamate + NADH + H+ <=> L-4-Hydroxyglutamate semialdehyde + NAD+ + H2O (R05051, EC 1.2.1.88). Catalysed by RHH-type transcriptional regulator, proline utilization regulon repressor / proline dehydrogenase / delta 1-pyrroline-5-carboxylate dehydrogenase: putA.
L-erythro-4-Hydroxyglutamate => (4R)-4-Hydroxy-2-oxoglutarate. L-erythro-4-Hydroxyglutamate + 2-Oxoglutarate <=> (4R)-4-Hydroxy-2-oxoglutarate + L-Glutamate (R05052, EC 2.6.1.1). Catalysed by aspartate aminotransferase: aspC (PMCN06_0651).
L-1-Pyrroline-3-hydroxy-5-carboxylate => L-erythro-4-Hydroxyglutamate. L-1-Pyrroline-3-hydroxy-5-carboxylate + NAD+ + 2 H2O <=> L-erythro-4-Hydroxyglutamate + NADH + H+ (R04444, EC 1.2.1.88). Catalysed by RHH-type transcriptional regulator, proline utilization regulon repressor / proline dehydrogenase / delta 1-pyrroline-5-carboxylate dehydrogenase: putA.
L-1-Pyrroline-3-hydroxy-5-carboxylate => L-erythro-4-Hydroxyglutamate. L-1-Pyrroline-3-hydroxy-5-carboxylate + NADP+ + 2 H2O <=> L-erythro-4-Hydroxyglutamate + NADPH + H+ (R04445, EC 1.2.1.88). Catalysed by RHH-type transcriptional regulator, proline utilization regulon repressor / proline dehydrogenase / delta 1-pyrroline-5-carboxylate dehydrogenase: putA.
Carboxynorspermidine => Norspermidine. Carboxynorspermidine <=> Norspermidine + CO2 (R09082, EC 4.1.1.96). Catalysed by carboxynorspermidine decarboxylase: nspC.

Modules complete in this genome:
Proline biosynthesis, glutamate => proline (M00015)
Proline degradation, proline => glutamate (M00970)
